One subsystem of Clostridium_butyricum_E4_str__BoNT_E_BL5262_SEED_model (marcelo-nd/bacarena_DF), a genome-scale metabolic model of Clostridium butyricum: 3 reactions and 2 genes.
The model file names no subsystems; reactions are grouped by the subsystem or pathway that their identifiers have in BiGG, VMH, KEGG or MetaCyc, so a group may be only a fragment of its pathway.

- H2O + NAD + 1-Hydroxy-2-naphthaldehyde ⇌ NADH + 2 H+ + 1-Hydroxy-2-naphthoate in the cytosol_0. rxn03921 (EC 1.2.1.-), encoded by fig|632245.3.peg.2155.
- H2O + 2-Hydroxy-6-oxo-6-(2-carboxyphenyl)-hexa-2,4-dienoate ⇌ H+ + Oxopent-4-enoate + Phthalate in the cytosol_0. rxn07609 (EC 3.7.1.-), encoded by fig|632245.3.peg.1690.
- H2O + NAD + o-Formylbenzoic acid ⇌ NADH + 2 H+ + Phthalate in the cytosol_0. 2 formylbenzoate NAD oxidoreductase (EC 1.2.1.78), encoded by fig|632245.3.peg.2155.

Subsystem: Polycyclic aromatic hydrocarbon degradation